KBase model GCF_000092505.1: Porphyrin and chlorophyll metabolism
Organism: Leuconostoc kimchii IMSNU 11154
17 reactions and 2 genes.
The model file names no subsystems; reactions are grouped by the subsystem or pathway that their identifiers have in BiGG, VMH, KEGG or MetaCyc, so a group may be only a fragment of its pathway.

reaction | equation | compartment | EC | gene rule | PMID
rxn06937_c0: L-Glutamate:tRNA(Glu) ligase (AMP-forming) | ATP + L-Glutamate + tRNA-Glu => PPi + AMP + H+ + L-Glutamyl-tRNA-Glu | cytosol | 6.1.1.17, 6.1.1.24 | LKI_RS04655 | -
rxn00056_c0: Fe(II):oxygen oxidoreductase | O2 + 4 H+ + 4 Fe2+ <=> 2 H2O + 4 fe3 | cytosol | 1.16.3.1 | LKI_RS00325 | -
rxn00029_c0: 5-aminolevulinate hydro-lyase (adding 5-aminolevulinate and cyclizing; porphobilinogen-forming) | 2 5-Aminolevulinate => 2 H2O + H+ + Porphobilinogen | cytosol | 4.2.1.24 | - | -
rxn00060_c0: porphobilinogen:(4-[2-carboxyethyl]-3-[carboxymethyl]pyrrol-2-yl)methyltransferase (hydrolysing) | H2O + 4 Porphobilinogen => 4 NH3 + Hydroxymethylbilane | cytosol | 2.5.1.61, 4.3.1.8 | - | -
rxn02264_c0: Hydroxymethylbilane hydro-lyase(cyclizing) | Hydroxymethylbilane => H2O + UroporphyrinogenIII | cytosol | 4.2.1.75 | - | -
rxn02288_c0: Uroporphyrinogen-III carboxy-lyase | 4 H+ + UroporphyrinogenIII => 4 CO2 + CoproporphyrinogenIII | cytosol | 4.1.1.37 | - | -
rxn02303_c0: Coproporphyrinogen:oxygen oxidoreductase(decarboxylating) | O2 + 2 H+ + CoproporphyrinogenIII => 2 H2O + 2 CO2 + ProtoporphyrinogenIX | cytosol | 1.3.3.3 | - | -
rxn02287_c0: S-Adenosyl-L-methionine:uroporphyrin-III C-methyltransferase | 2 S-Adenosyl-L-methionine + UroporphyrinogenIII => 2 S-Adenosyl-homocysteine + H+ + Precorrin 2 | cytosol | 2.1.1.107 | - | -
rxn02774_c0: S-Adenosyl-L-methionine:uroporphyrin-III C-methyltransferase | NAD + Precorrin 2 => NADH + 2 H+ + Sirohydrochlorin | cytosol | 1.3.1.76 | - | -
rxn02056_c0: S-Adenosyl-L-methionine:uroporphyrin-III C-methyltransferase | Sirohydrochlorin + Fe2+ => 2 H+ + Siroheme | cytosol | 4.99.1.4 | - | -
rxn00224_c0: protoheme ferro-lyase (protoporphyrin-forming) | Protoporphyrin + Fe2+ => Heme + 2 H+ | cytosol | 4.99.1.1 | - | -
rxn05029_c0: ATP:cobinamide Cobeta-adenosyltransferase | ATP + H+ + Cobinamide => Triphosphate + Adenosyl cobinamide | cytosol | 2.5.1.17 | - | -
rxn03536_c0: Adenosyl cobinamide kinase | ATP + Adenosyl cobinamide => ADP + H+ + Adenosyl cobinamide phosphate | cytosol | 2.7.1.156 | - | -
rxn03537_c0: Adenosyl cobinamide phosphate guanyltransferase | GTP + Adenosyl cobinamide phosphate => PPi + H+ + Adenosylcobinamide-GDP | cytosol | 2.7.7.62 | - | -
rxn03538_c0: Adenosylcobalamin 5'-phosphate synthase | alpha-Ribazole + Adenosylcobinamide-GDP => H+ + GMP + Calomide | cytosol | 2.7.8.26 | - | -
rxn02897_c0: Nicotinate-nucleotide:dimethylbenzimidazole phospho-D-ribosyltransferase | Nicotinate ribonucleotide + Dimethylbenzimidazole => H+ + Niacin + alpha-Ribazole 5'-phosphate | cytosol | 2.4.2.21 | - | -
rxn03150_c0: alpha-ribazole 5-phosphate phosphatase | H2O + alpha-Ribazole 5'-phosphate => Phosphate + alpha-Ribazole | cytosol | 3.1.3.73 | - | -

Genes: LKI_RS04655, LKI_RS00325